SRR9222241.asm1 (Gibbons-Lab/2021_microbiome_course_data): Alternate Carbon and Nitrogen source, Amines and Polyamines Metabolism
Organism: an organism or community that the file does not name
7 reactions and 2 genes.
The model file names no subsystems; reactions are grouped by the subsystem or pathway that their identifiers have in BiGG, VMH, KEGG or MetaCyc, so a group may be only a fragment of its pathway.

1. CHOLINE-SULFATASE-RXN, EC 3.1.6.6
   Choline sulfate + H2O → Choline + H+ + Sulfate  (cytosol)
   Genes: k79_32_5
   Rhea 20820, 20821; KEGG R01028; MetaNetX MNXR96704

2. Creatinase
   Creatine cytosol + H2O → Sarcosine + Urea  (cytosol)
   Genes: k79_32_34

3. Carnitine 3 dehydrogenase
   L-Carnitine + NAD+ → 3 dehydrocarnitine + H+ + NADH  (cytosol)

4. 3 oxoacid CoA transferase  Succinyl CoA dehydrocarnitine
   3 dehydrocarnitine + Succinyl-CoA → 3 dehydrocarnitine coenzyme A + Succinate  (cytosol)

5. Glycine betaine CoA C acetyltransferase
   CoA + 3 dehydrocarnitine coenzyme A ⇌ Acetyl-CoA + Glycine betaine coenzyme A  (cytosol)

6. Glycine betaine CoA thioesterase
   Glycine betaine coenzyme A + H2O → CoA + Glycine betaine + H+  (cytosol)

7. Gamma glutamyl gamma aminobutyric acid dehydrogenase
   Gamma-glutamyl-gamma-butyraldehyde + H2O + NAD+ ⇌ Gamma-glutamyl-gamma aminobutyric acid + 2 H+ + NADH  (cytosol)